Cardiolipin Biosynthesis CL(i-14:0/a-13:0/a-25:0/i-20:0)[rac] (SMP0409477)

Organism: Mus musculus
Category: Metabolite Pathway / Metabolic

Summary
Cardiolipin (CL) is an important component of the inner mitochondrial membrane where it constitutes about 20% of the total lipid composition. It is essential for the optimal function of numerous enzymes that are involved in mitochondrial energy metabolism (Wikipedia). Cardiolipin biosynthesis occurs mainly in the mitochondria, but there also exists an alternative synthesis route for CDP-diacylglycerol that takes place in the endoplasmic reticulum. This second route may supplement this pathway. All membrane-localized enzymes are coloured dark green in the image. First, dihydroxyacetone phosphate (or glycerone phosphate) from glycolysis is used by the cytosolic enzyme glycerol-3-phosphate dehydrogenase [NAD(+)] to synthesize sn-glycerol 3-phosphate. Second, the mitochondrial outer membrane enzyme glycerol-3-phosphate acyltransferase esterifies an acyl-group to the sn-1 position of sn-glycerol 3-phosphate to form 1-acyl-sn-glycerol 3-phosphate (lysophosphatidic acid or LPA). Third, the enzyme 1-acyl-sn-glycerol-3-phosphate acyltransferase converts LPA into phosphatidic acid (PA or 1,2-diacyl-sn-glycerol 3-phosphate) by esterifying an acyl-group to the sn-2 position of the glycerol backbone. PA is then transferred to the inner mitochondrial membrane to continue cardiolipin synthesis. Fourth, magnesium-dependent phosphatidate cytidylyltransferase catalyzes the conversion of PA into CDP-diacylglycerol. Fifth, CDP-diacylglycerol--glycerol-3-phosphate 3-phosphatidyltransferase synthesizes phosphatidylglycerophosphate (PGP). Sixth, phosphatidylglycerophosphatase and protein-tyrosine phosphatase dephosphorylates PGP to form phosphatidylglycerol (PG). Last, cardiolipin synthase catalyzes the synthesis of cardiolipin by transferring a phosphatidyl group from a second CDP-diacylglycerol to PG. It requires a divalent metal cation cofactor.

Reactions among these elements
1. Dihydroxyacetone phosphate + NADH => Glycerol 3-phosphate + NAD; catalysed by Glycerol-3-phosphate dehydrogenase [NAD(+)], cytoplasmic (Gpd1)
2. Isotetradecanoyl-CoA + Glycerol 3-phosphate => Coenzyme A + LysoPA(i-14:0/0:0); catalysed by Glycerol-3-phosphate acyltransferase
3. LysoPA(i-14:0/0:0) + Anteisotridecanoyl-CoA => PA(i-14:0/a-13:0) + Coenzyme A; catalysed by 1-Acyl-sn-glycerol-3-phosphate acyltransferase epsilon
4. Cytidine triphosphate + PA(i-14:0/a-13:0) => Pyrophosphate + CDP-DG(i-14:0/a-13:0); catalysed by Phosphatidate cytidylyltransferase 2
5. CDP-DG(i-14:0/a-13:0) + Glycerol 3-phosphate => PGP(i-14:0/a-13:0) + Cytidine monophosphate; catalysed by CDP-diacylglycerol--glycerol-3-phosphate 3-phosphatidyltransferase, mitochondrial

Proteins
Glycerol-3-phosphate dehydrogenase [NAD(+)], cytoplasmic (Gpd1, P13707); Glycerol-3-phosphate dehydrogenase [NAD(+)], cytoplasmic (Gpd1, Q5DTS5); 1-Acyl-sn-glycerol-3-phosphate acyltransferase epsilon (Agpat5, Q9D1E8); 1-acyl-sn-glycerol-3-phosphate acyltransferase epsilon (Agpat5, Q8CGN6); Phosphatidate cytidylyltransferase 2 (Cds2, Q99L43); Phosphatidate cytidylyltransferase 2 (Cds2, Q6NSU1); CDP-diacylglycerol--glycerol-3-phosphate 3-phosphatidyltransferase, mitochondrial (Pgs1, Q8BHF7); CDP-diacylglycerol--glycerol-3-phosphate 3-phosphatidyltransferase, mitochondrial (Pgs1, Q8R4R7); Phosphatidylglycerophosphatase and protein-tyrosine phosphatase 1 (Ptpmt1, Q66GT5); Phosphatidylglycerophosphatase and protein-tyrosine phosphatase 1 (Ptpmt1, Q9D622); Glycerol-3-phosphate acyltransferase; Cardiolipin synthase

Genes in the diagram
Gpam, Crls1

Metabolites
Anteisotridecanoyl-CoA; CDP-DG(a-25:0/i-20:0); CDP-DG(i-14:0/a-13:0); Coenzyme A; Cytidine monophosphate; Cytidine triphosphate; Dihydroxyacetone phosphate; Glycerol 3-phosphate; Hydrogen Ion; Isotetradecanoyl-CoA; LysoPA(i-14:0/0:0); NAD; NADH; PA(i-14:0/a-13:0); PG(16:0/16:0); PGP(i-14:0/a-13:0); Phosphate; Pyrophosphate; Water

References
PMID 3027100, PMID 3755721, PMID 3015943, PMID 1721057, PMID 16682971, PMID 16141072